Carbon fixation in photosynthetic organisms in Neomicrococcus aestuarii
Subsystem of 556325.0 (lanl/friendlyNets), a genome-scale metabolic model of Neomicrococcus aestuarii. It holds 3 reactions and 2 genes.
The model file names no subsystems; reactions are grouped by the subsystem or pathway that their identifiers have in BiGG, VMH, KEGG or MetaCyc, so a group may be only a fragment of its pathway.

1. Sedoheptulose 1,7-bisphosphate D-glyceraldehyde-3-phosphate-lyase, EC 4.1.2.-, 4.1.2.13
   Sedoheptulose 1,7-bisphosphate <=> D-Erythrose4-phosphate + Glycerone-phosphate  (cytosol)
   Genes: WP_071894285.1

2. D-Fructose 6-phosphate:D-glyceraldehyde-3-phosphate glycolaldehyde transferase, EC 2.2.1.1
   D-fructose-6-phosphate + Glyceraldehyde3-phosphate <=> D-Xylulose5-phosphate + D-Erythrose4-phosphate  (cytosol)
   Genes: WP_071893659.1

3. D-fructose-6-phosphate D-erythrose-4-phosphate-lyase (adding phosphate, acetyl-phosphate-forming), EC 4.1.2.22
   6-O-phosphonato-beta-D-fructofuranose + Phosphate => H2O + Acetylphosphate + D-Erythrose4-phosphate  (cytosol)

Genes: WP_071894285.1, WP_071893659.1